workspaceWorkingMsiModel25Aug (franciscozorrilla/Chalmers-iGEM2018): Porphyrin metabolism
Organism: an organism or community that the file does not name
13 reactions.

1. HMR_4657, EC 2.3.1.37
   2-amino-3-oxoadipate => 5-aminolevulinate + CO2  (system)

2. HMR_4744, EC 4.2.1.24
   2 5-aminolevulinate => 2 H2O + porphobilinogen  (system)

3. HMR_4746, EC 2.5.1.61
   H2O + 4 porphobilinogen => hydroxymethylbilane + 4 NH3  (system)

4. HMR_4748, EC 4.2.1.75
   hydroxymethylbilane => H2O + uroporphyrinogen III  (system)

5. HMR_4750, EC 4.1.1.37
   uroporphyrinogen III => 4 CO2 + coproporphyrinogen III  (system)

6. HMR_4752, EC 1.3.3.3
   coproporphyrinogen III + O2 => 2 CO2 + 2 H2O + protoporphyrinogen IX  (system)

7. HMR_4755, EC 1.3.3.4
   3 O2 + protoporphyrinogen IX => 3 H2O2 + protoporphyrin  (system)

8. HMR_4758, EC 4.99.1.1
   Fe2+ + protoporphyrin => 2 H+ + heme  (system)

9. HMR_4762, EC 4.4.1.17
   apocytochrome-C + heme => cytochrome-C  (system)

10. HMR 4771 (HMR_4771)
   H2O + uroporphyrinogen I <=> hydroxymethylbilane  (system)

11. Uroporphyrinogen Decarboxylase (HMR_4772), EC 4.1.1.37
   uroporphyrinogen I => 4 CO2 + coproporphyrinogen I  (system)

12. HMR_3991, EC 1.16.3.1
   4 Fe2+ + 4 H+ + O2 => 4 Fe3+ + 2 H2O  (system)

13. HMR_6395, EC 1.-.-.-
   ascorbate + 2 Fe3+ => dehydroascorbic acid + 2 Fe2+ + 2 H+  (system)